Path2Models BMID000000141722: Glycerophospholipid metabolism
Organism: Anaerococcus prevotii (strain ATCC 9321 / DSM 20548 / JCM 6508 / PC1)
13 reactions and 17 genes.
The model assigns no subsystems; reactions are grouped by the KEGG pathway of their KEGG reaction, so a group may be only a fragment of its pathway. Arrows are two-way because the pipeline did not curate directions.

- H2O + sn-glycero-3-phosphoethanolamine zwitterion <=> H(+) + ethanolamine + sn-glycerol 3-phosphate(2-) in the intracellular. sn-Glycero-3-phosphoethanolamine glycerophosphohydrolase (EC 3.1.4.2, 3.1.4.46), encoded by Apre_0060.
- CoA + 1-acyl-sn-glycerol 3-phosphate <=> acyl-CoA + sn-glycerol 3-phosphate(2-) in the intracellular. acyl-CoA:sn-glycerol-3-phosphate 1-O-acyltransferase (EC 2.3.1.15), encoded by Apre_0657 or Apre_0917 or MetaCyc_GI6D_956_MONOMER.
- a 1,2-diacylglycerol-3-phosphate + CoA <=> 1-acyl-sn-glycerol 3-phosphate + acyl-CoA in the intracellular. acyl-CoA:1-acyl-sn-glycerol-3-phosphate 2-O-acyltransferase (EC 2.3.1.51), encoded by Apre_1020 or MetaCyc_GI6D_1060_MONOMER.
- H(+) + NADH(2-) + glycerone phosphate <=> sn-glycerol 3-phosphate(2-) + NAD(+) in the intracellular. sn-Glycerol-3-phosphate:NAD+ 2-oxidoreductase (EC 1.1.1.261, 1.1.1.8, 1.1.1.94), encoded by Apre_0918.
- H(+) + NADPH + glycerone phosphate <=> NADP(+) + sn-glycerol 3-phosphate(2-) in the intracellular. sn-Glycerol-3-phosphate:NADP+ 2-oxidoreductase (EC 1.1.1.261, 1.1.1.94), encoded by Apre_0918 or MetaCyc_GI6D_957_MONOMER.
- H(+) + sn-glycerol 3-phosphate(2-) + FAD <=> H(+) + FADH2 + glycerone phosphate in the intracellular. sn-Glycerol-3-phosphate:(acceptor) 2-oxidoreductase (EC 1.1.5.3, 1.1.99.5), encoded by Apre_0293 or Apre_1490.
- H2O + L-alpha-glycerophosphocholine <=> H(+) + sn-glycerol 3-phosphate(2-) + choline in the intracellular. sn-Glycero-3-phosphocholine glycerophosphohydrolase (EC 3.1.4.2, 3.1.4.46), encoded by Apre_0060.
- H(+) + CMP + 3-(3-sn-phosphatidyl)-sn-glycerol 1-phosphate <=> a CDP-diacylglycerol + sn-glycerol 3-phosphate(2-) in the intracellular. CDP-diacylglycerol:sn-glycerol-3-phosphate 3-phosphatidyltransferase (EC 2.7.8.5), encoded by Apre_0617 or MetaCyc_GI6D_650_MONOMER.
- H(+) + diphosphate(3-) + a CDP-diacylglycerol <=> H(+) + a 1,2-diacylglycerol-3-phosphate + CTP(3-) in the intracellular. CTP:phosphatidate cytidyltransferase (EC 2.7.7.41), encoded by Apre_0595 or MetaCyc_GI6D_628_MONOMER.
- H(+) + a 1,2-diacylglycerol-3-phosphate + ADP <=> ATP + 1,2-diacyl-sn-glycerol in the intracellular. ATP:1,2-diacylglycerol 3-phosphotransferase (EC 2.7.1.107), encoded by MetaCyc_GI6D_176_MONOMER or MetaCyc_GI6D_666_MONOMER.
- H(+) + CMP + a cardiolipin <=> a CDP-diacylglycerol + sn-glycerol 3-phosphate(2-) in the intracellular. CDP-diacylglycerol:phosphatidylglycerol 3-phosphatidyltransferase (EC 2.7.8.-, 2.7.8.5), encoded by Apre_0429.
- alditol + a cardiolipin <=> 2 sn-glycerol 3-phosphate(2-) in the intracellular. R07390 (EC 2.7.8.-), encoded by Apre_0429.
- H2O + 3-(3-sn-phosphatidyl)-sn-glycerol 1-phosphate <=> sn-glycerol 3-phosphate(2-) + phosphate in the intracellular. Phosphatidylglycerophosphate phosphohydrolase (EC 3.1.3.27), no gene assigned.

Genes: Apre_1020, MetaCyc_GI6D_1060_MONOMER, Apre_0657, Apre_0917, MetaCyc_GI6D_956_MONOMER, Apre_0060, Apre_0918, MetaCyc_GI6D_957_MONOMER, Apre_0293, Apre_1490, Apre_0595, MetaCyc_GI6D_628_MONOMER, Apre_0617, MetaCyc_GI6D_650_MONOMER, Apre_0429, MetaCyc_GI6D_176_MONOMER, MetaCyc_GI6D_666_MONOMER